One subsystem of AGORA2 Escherichia coli 96 0428, a genome-scale metabolic model of Escherichia coli 96 0428, version 2.01: 45 reactions and 73 genes.

1. 1-Pyrroline-4-hydroxy-2-carboxylate aminohydrolase (decyclizing), EC 3.5.4.22
   1-Pyrroline-4-hydroxy-2-carboxylate + H2O + H+ <=> 2,5-Dioxopentanoate + Ammonium  (cytosol)
   Genes: BE38_RS20995
   MetaNetX MNXR93752

2. 5-deoxyadenosine nuclosidase
   5-Deoxyadenosine + H2O => 5-deoxyribose + Adenine  (cytosol)

3. Trans-aconitate methyltransferase, EC 2.1.1.144
   trans-Aconitate + S-Adenosyl-L-methionine => E-3-carboxy-2-pentenedioate 6-methyl ester + S-Adenosyl-L-homocysteine  (cytosol)
   Genes: BE38_RS14455 or WP_001286577.1
   MetaNetX MNXR441

4. S-Adenosyl-L-methionine:[myelin-basic-protein]-arginine N-omega methyltransferase
   S-Adenosyl-L-methionine + [Myeline basic protein] L-arginine <=> S-Adenosyl-L-homocysteine + H+ + [Myeline basic protein] N(omega)-methyl-L-arginine  (cytosol)
   Genes: WP_000096047.1

5. acetylornithine transaminase, EC 2.6.1.11
   N(2)-acetyl-L-ornithine + 2-Oxoglutarate <=> 2-acetamido-5-oxopentanoate + L-glutamate  (cytosol)
   Genes: 1005410.3.4890_7.peg
   MetaNetX MNXR30610

6. glutamate 5-kinase, EC 2.7.2.11
   ATP + L-glutamate => ADP + L-Glutamate 5-phosphate  (cytosol)
   Genes: 1005410.3.497.peg
   MetaNetX MNXR32778

7. Glutamate-5-semialdehyde dehydrogenase, reversible, EC 1.2.1.41
   L-Glutamate 5-phosphate + H+ + NADPH <=> L-Glutamate 5-semialdehyde + NADP+ + phosphate  (cytosol)
   Genes: BE38_RS21830
   MetaNetX MNXR2454

8. ornithine transacetylase, EC 2.3.1.35
   N(2)-acetyl-L-ornithine + L-glutamate <=> N-acetyl-L-glutamate(2-) + Ornithine  (cytosol)
   Genes: 1005410.3.4889.peg
   MetaNetX MNXR32051

9. acetylglutamate kinase, EC 2.7.2.8
   N-acetyl-L-glutamate(2-) + ATP => N-acetyl-L-gamma-glutamyl phosphate(3-) + ADP  (cytosol)
   Genes: (WP_001295507.1 or BE38_RS01560) or (WP_001295507.1 or BE38_RS01560)
   MetaNetX MNXR382

10. L-Arginine:glycine amidinotransferase
   4-Aminobutanoate + L-arginine <=> 4-Guanidinobutanoate + Ornithine  (cytosol)
   Genes: BE38_RS18950 or BE38_RS01615 or BE38_RS09120 or BE38_RS23100

11. 4-Guanidinobutanoate amidinohydrolase
   4-Guanidinobutanoate + H2O <=> 4-Aminobutanoate + Urea  (cytosol)
   Genes: WP_001301830.1 or BE38_RS21370

12. urease, EC 3.5.1.5
   H2O + 2 H+ + Urea => CO2 + 2 Ammonium  (cytosol)
   Genes: (BE38_RS17420 and BE38_RS17425 and BE38_RS0125045) or ((BE38_RS17410 or WP_001142971.1) and (WP_001021389.1 or BE38_RS17405) and (WP_000966485.1 or BE38_RS17415) and BE38_RS17430)
   MetaNetX MNXR84402

13. Adenosylmethionine Decarboxylase, EC 4.1.1.50
   S-Adenosyl-L-methionine + H+ => S-Adenosylmethioninamine + CO2  (cytosol)
   Genes: BE38_RS22570
   Rhea 15984; KEGG R00178; MetaNetX MNXR95455

14. allophanate hydrolase, EC 3.5.1.54
   Allophanate + H2O + 3 H+ => 2 CO2 + 2 Ammonium  (cytosol)
   Genes: BE38_RS19765 and BE38_RS19770
   MetaNetX MNXR81667

15. amidase, EC 3.5.1.4
   4-Guanidinobutanamide + H2O => 4-Guanidinobutanoate + Ammonium  (cytosol)
   Genes: BE38_RS21945
   MetaNetX MNXR81677

16. amidase, EC 3.5.1.4
   H2O + 2-Phenylacetamide => Ammonium + phenylacetate  (cytosol)
   Genes: BE38_RS21945
   MetaNetX MNXR81678

17. amidase, EC 3.5.1.4
   Acetamide + H2O => Acetate + Ammonium  (cytosol)
   Genes: BE38_RS21945
   MetaNetX MNXR81680

18. amidase, EC 3.5.1.4
   Acrylamide + H2O => acrylate + Ammonium  (cytosol)
   Genes: BE38_RS21945
   MetaNetX MNXR81681

19. arginine decarboxylase, EC 4.1.1.19
   L-arginine + H+ => agmatinium(2+) + CO2  (cytosol)
   Genes: BE38_RS00750 or BE38_RS06835 or (WP_001295380.1 or WP_000978640.1)
   MetaNetX MNXR778

20. agmatinase, EC 3.5.3.11
   agmatinium(2+) + H2O => Putrescine + Urea  (cytosol)
   Genes: BE38_RS06845 or WP_000105566.1
   MetaNetX MNXR558

21. Spermidine:putrescine 4-aminobutyltransferase
   Putrescine + Spermidine <=> trimethylenediaminium + Homospermidine  (cytosol)
   Genes: BE38_RS01655 or WP_001301705.1

22. Putrescine:putrescine 4-aminobutyltransferase (ammonia-forming)
   2 Putrescine <=> Homospermidine + Ammonium  (cytosol)
   Genes: WP_001301705.1 or BE38_RS01655

23. Putrescine Transaminase, EC 2.6.1.29
   2-Oxoglutarate + Putrescine => 4-Aminobutanal + L-glutamate  (cytosol)
   Genes: BE38_RS06195 or WP_001303670.1
   MetaNetX MNXR32288

24. Arginine racemase
   L-arginine <=> D-arginine  (cytosol)
   Genes: BE38_RS09655 or BE38_RS02135

25. Arginine succinyltransferase, EC 2.3.1.109
   L-arginine + Succinyl-CoA => CoA + H+ + N2-Succinyl-L-arginine  (cytosol)
   Genes: BE38_RS13180 or WP_000989419.1
   MetaNetX MNXR879

26. Succinylarginine dihydrolase, EC 2.6.1.69
   2 H2O + 2 H+ + N2-Succinyl-L-arginine => CO2 + 2 Ammonium + N2-Succinyl-L-ornithine  (cytosol)
   Genes: WP_000995025.1 or BE38_RS13190
   MetaNetX MNXR84149

27. Succinylornithine transaminase, EC 2.6.1.81
   2-Oxoglutarate + N2-Succinyl-L-ornithine => L-glutamate + N2-Succinyl-L-glutamate 5-semialdehyde  (cytosol)
   Genes: BE38_RS13175
   MetaNetX MNXR32423

28. Succinylglutamic semialdehyde dehydrogenase, EC 1.2.1.71
   H2O + NAD+ + N2-Succinyl-L-glutamate 5-semialdehyde => 2 H+ + NADH + N2-Succinyl-L-glutamate  (cytosol)
   Genes: BE38_RS13185
   MetaNetX MNXR4831

29. Succinylglutamate desuccinylase, EC 3.5.1.96
   H2O + N2-Succinyl-L-glutamate => L-glutamate + Succinate  (cytosol)
   Genes: (BE38_RS13195 or WP_000368529.1) or (BE38_RS13195 or WP_000368529.1)
   MetaNetX MNXR32394

30. Carbamate kinase
   ATP + CO2 + Ammonium => ADP + Carbamoyl phosphate + 2 H+  (cytosol)
   Genes: BE38_RS21460 or WP_000038002.1 or WP_000855395.1 or WP_000661633.1 or BE38_RS20410

31. N-acetylornithine carbamoyltransferase, EC 2.1.3.9
   N(2)-acetyl-L-ornithine + Carbamoyl phosphate => N-Acetyl-L-citrulline + phosphate  (cytosol)
   Genes: WP_000087269.1 or BE38_RS06855 or BE38_RS09115 or WP_000098609.1
   MetaNetX MNXR8742

32. Creatinine iminohydrolase
   creatinine + H2O + H+ <=> N-Methylhydantoin + Ammonium  (cytosol)
   Genes: WP_001176295.1 or BE38_RS15395

33. L-Erythro-4-Hydroxyglutamate:2-Oxoglutarate Aminotransferase, EC 2.6.1.1
   2-Oxoglutarate + erythro-4-hydroxy-L-glutamate(1-) => 4-hydroxy-2-oxoglutarate(2-) + L-glutamate  (cytosol)
   Genes: BE38_RS18415
   MetaNetX MNXR33771

34. 2-dehydro-3-deoxy-phosphogluconate aldolase, EC 4.1.2.14
   4-hydroxy-2-oxoglutarate(2-) <=> glyoxylate + Pyruvate  (cytosol)
   Genes: (BE38_RS12665 and BE38_RS12665) or BE38_RS12665
   MetaNetX MNXR1487

35. gamma-glutamyl-gamma aminobutyric acid dehydrogenase, EC 1.2.1.-
   gamma-glutamyl-gamma-butyraldehyde + H2O + NADP+ <=> gamma-glutamyl-gamma aminobutyric acid + 2 H+ + NADPH  (cytosol)
   Genes: BE38_RS15255 or (WP_000799956.1 or BE38_RS04600)
   MetaNetX MNXR2598

36. Gamma-glutamyl-gamma aminobutyric acid dehydrogenase, NAD, EC 1.2.1.-
   gamma-glutamyl-gamma-butyraldehyde + H2O + NAD+ <=> gamma-glutamyl-gamma aminobutyric acid + 2 H+ + NADH  (cytosol)
   Genes: BE38_RS15255 or (WP_000799956.1 or BE38_RS04600)
   MetaNetX MNXR85589

37. methylthioadenosine nucleosidase, EC 3.2.2.16
   5-Methylthioadenosine + H2O => 5-Methylthio-D-ribose + Adenine  (cytosol)
   Genes: BE38_RS22380 and BE38_RS22380
   MetaNetX MNXR3638

38. L-ProlineNADP+ 5-oxidoreductase, EC 1.5.1.2
   NADP+ + L-proline <=> 1-Pyrroline-5-carboxylate + 2 H+ + NADPH  (cytosol)
   Genes: WP_001301911.1 or BE38_RS21140
   MetaNetX MNXR7299

39. L-ProlineNAD+ 5-Oxidoreductase, EC 1.5.1.2, 1.5.99.8
   NAD+ + L-proline => 1-Pyrroline-5-carboxylate + 2 H+ + NADH  (cytosol)
   Genes: BE38_RS21140 or WP_001301911.1
   Rhea 14108; KEGG R01248; MetaNetX MNXR102303

40. Proline Dehydrogenase, EC 1.5.-.-, 1.5.99.8
   FAD + L-proline => 1-Pyrroline-5-carboxylate + FADH2 + H+  (cytosol)
   Genes: BE38_RS17685
   KEGG R10507; MetaNetX MNXR103187

41. Proline dehydrogenase (trans-4-Hydroxy-L-proline), EC 1.5.99.8
   trans-4-hydroxy-L-proline + FAD <=> L-1-Pyrroline-3-hydroxy-5-carboxylate + FADH2 + H+  (cytosol)
   Genes: BE38_RS17685
   MetaNetX MNXR85051

42. Glutathionylspermidine amidase, EC 3.5.1.78
   Glutathionylspermidine + H2O => Reduced glutathione + Spermidine  (cytosol)
   Genes: BE38_RS06585
   MetaNetX MNXR2822

43. Glutathionylspermidine synthetase, EC 6.3.1.8
   ATP + Reduced glutathione + Spermidine => ADP + Glutathionylspermidine + H+ + phosphate  (cytosol)
   Genes: BE38_RS06585
   MetaNetX MNXR2823

44. Spermidine acetyltransferase, EC 2.3.1.57
   Acetyl-CoA + Spermidine => N(1)-acetylspermidinium(2+) + CoA + H+  (cytosol)
   Genes: BE38_RS13980 or WP_001138581.1
   MetaNetX MNXR104491

45. Spermidine acetyltransferase (N8), EC 2.3.1.57, 2.6.1.29
   Acetyl-CoA + Spermidine => CoA + H+ + N(8)-acetylspermidinium(2+)  (cytosol)
   Genes: BE38_RS13980 or WP_001138581.1
   MetaNetX MNXR104492

Subsystem: Arginine and proline metabolism